Murein Recycling in an organism or community that the file does not name
Subsystem of SRR9206088.asm1 (Gibbons-Lab/2021_microbiome_course_data), a genome-scale metabolic model of an organism or community that the file does not name. It holds 23 reactions and 10 genes.
The model file names no subsystems; reactions are grouped by the subsystem or pathway that their identifiers have in BiGG, VMH, KEGG or MetaCyc, so a group may be only a fragment of its pathway.

reaction | equation | compartment | EC | gene rule | PMID
L-alanyl-gamma-L-glutamate peptidase | L-alanine-L-glutamate + H2O → L-Alanine + L-Glutamate | cytosol | 3.4.13.18 | k141_21_59 | -
Murein D,D-endopeptidase (murein3px4p) (periplasm) | H2O + Two disacharide linked murein units, tripeptide crosslinked tetrapeptide (A2pm->D-ala) (middle of chain) → Two linked disacharide tetrapeptide and tripeptide murein units (uncrosslinked, middle of chain) | periplasm | - | k141_44_63 | -
Murein lytic transglycosylase (murein4p3p) (periplasm) | Two linked disacharide tetrapeptide and tripeptide murein units (uncrosslinked, middle of chain) → N-Acetyl-D-glucosamine(anhydrous)N-Acetylmuramyl-tripeptide + N-Acetyl-D-glucosamine(anhydrous)N-Acetylmuramyl-tetrapeptide | periplasm | - | k141_36_99 | -
N-Acetyl-D-glucosamine(anhydrous)N-Acetylmuramyl-tripeptide amidase (periplasm) | N-Acetyl-D-glucosamine(anhydrous)N-Acetylmuramyl-tripeptide + H2O → L-alanine-D-glutamate-meso-2,6-diaminoheptanedioate + N-Acetyl-D-glucosamine(anhydrous)N-Acetylmuramic acid | periplasm | - | k141_5_37 | -
Tripeptide (LalaDgluMdap) transport via ABC system (periplasm) | L-alanine-D-glutamate-meso-2,6-diaminoheptanedioate [periplasm] + ATP [cytosol] + H2O [cytosol] → L-alanine-D-glutamate-meso-2,6-diaminoheptanedioate [cytosol] + ADP [cytosol] + H+ [cytosol] + Phosphate [cytosol] | several | - | - | -
UDP-N-acetylmuramate:L-alanyl-gamma-D-glutamyl-meso-diaminopimelate ligase | L-alanine-D-glutamate-meso-2,6-diaminoheptanedioate + ATP + UDP-N-acetylmuramate → ADP + H+ + Phosphate + UDP-N-acetylmuramoyl-L-alanyl-D-gamma-glutamyl-meso-2,6-diaminopimelate | cytosol | - | k141_55_288 | -
N-Acetyl-D-glucosamine(anhydrous)N-Acetylmuramyl-tetrapeptide amidase (periplasm) | N-Acetyl-D-glucosamine(anhydrous)N-Acetylmuramyl-tetrapeptide + H2O → L-alanine-D-glutamate-meso-2,6-diaminoheptanedioate-D-alanine + N-Acetyl-D-glucosamine(anhydrous)N-Acetylmuramic acid | periplasm | - | k141_5_37 | -
Tetrapeptide (LalaDgluMdapDala) transport via ABC system (periplasm) | L-alanine-D-glutamate-meso-2,6-diaminoheptanedioate-D-alanine [periplasm] + ATP [cytosol] + H2O [cytosol] → L-alanine-D-glutamate-meso-2,6-diaminoheptanedioate-D-alanine [cytosol] + ADP [cytosol] + H+ [cytosol] + Phosphate [cytosol] | several | - | - | -
Tetrapeptide L,D-carboxypeptidase | L-alanine-D-glutamate-meso-2,6-diaminoheptanedioate-D-alanine + H2O → L-alanine-D-glutamate-meso-2,6-diaminoheptanedioate + D-Alanine | cytosol | - | k141_22_112 | -
UDP-N-acetylmuramate:L-alanyl-gamma-D-glutamyl-meso-diaminopimelate-D-alanine ligase | L-alanine-D-glutamate-meso-2,6-diaminoheptanedioate-D-alanine + ATP + UDP-N-acetylmuramate → ADP + H+ + Phosphate + UDP-N-acetylmuramoyl-L-alanyl-D-gamma-glutamyl-meso-2,6-diaminopimelate-D-alanine | cytosol | - | k141_55_288 | -
UDP-N-acetylmuramoyl-L-alanyl-D-gamma-glutamyl-meso-2,6-diaminopimelate-D-alanine L,D-carboxypeptidase | H2O + UDP-N-acetylmuramoyl-L-alanyl-D-gamma-glutamyl-meso-2,6-diaminopimelate-D-alanine → D-Alanine + UDP-N-acetylmuramoyl-L-alanyl-D-gamma-glutamyl-meso-2,6-diaminopimelate | cytosol | - | k141_22_112 | -
GlcNAc-anhMurNAc tetrapeptide transport in via proton symport (periplasm) | N-Acetyl-D-glucosamine(anhydrous)N-Acetylmuramyl-tetrapeptide [periplasm] + H+ [periplasm] → N-Acetyl-D-glucosamine(anhydrous)N-Acetylmuramyl-tetrapeptide [cytosol] + H+ [cytosol] | several | - | - | -
N-Acetyl-D-glucosamine(anhydrous)N-Acetylmuramyl-tetrapeptide beta -1,4-N-acetylglucosaminidase | N-Acetyl-D-glucosamine(anhydrous)N-Acetylmuramyl-tetrapeptide + H2O → N-Acetyl-D-glucosamine + 1,6-anhydrous-N-Acetylmuramyl-tetrapeptide | cytosol | - | k141_17_12 | -
N-acetylglucosamine kinase | N-Acetyl-D-glucosamine + ATP → N-Acetyl-D-glucosamine 6-phosphate + ADP + H+ | cytosol | 2.7.1.59 | - | -
Anhydrous-N-Acetylmuramyl-tetrapeptide L,D-carboxypeptidase | 1,6-anhydrous-N-Acetylmuramyl-tetrapeptide + H2O → D-Alanine + 1,6-anhydrous-N-Acetylmuramyl-tripeptide | cytosol | - | k141_22_112 | -
Anhydrous-N-Acetylmuramyl-tripeptide amidase | 1,6-anhydrous-N-Acetylmuramyl-tripeptide + H2O → L-alanine-D-glutamate-meso-2,6-diaminoheptanedioate + 1,6-anhydrous-N-Acetylmuramate | cytosol | - | - | -
1,6-anhydrous-N-Acetylmuramate kinase | 1,6-anhydrous-N-Acetylmuramate + ATP + H2O → N-acetylmuramate 6-phosphate + ADP + H+ | cytosol | - | - | -
Murein D,D-endopeptidase (murein4px4px4p) (periplasm) | H2O + Three disacharide linked murein units (tetrapeptide crosslinked tetrapeptide (A2pm->D-ala) & tetrapeptide corsslinked tetrapeptide (A2pm->D-ala)) (middle of chain) → Three disacharide linked murein units (tetrapeptide crosslinked tetrapeptide (A2pm->D-ala), one uncrosslinked tetrapaptide) (middle of chain) | periplasm | - | k141_44_63 | -
Murein lytic transglycosylase (murein4px4p4p) (periplasm) | Three disacharide linked murein units (tetrapeptide crosslinked tetrapeptide (A2pm->D-ala), one uncrosslinked tetrapaptide) (middle of chain) → N-Acetyl-D-glucosamine(anhydrous)N-Acetylmuramyl-tetrapeptide + Two disacharide linked murein units, tetrapeptide corsslinked tetrapeptide (A2pm->D-ala) (middle of chain) | periplasm | - | k141_36_99 | -
Murein D,D-endopeptidase (murein4px4p) (periplasm) | H2O + Two disacharide linked murein units, tetrapeptide corsslinked tetrapeptide (A2pm->D-ala) (middle of chain) → Two linked disacharide tetrapeptide murein units (uncrosslinked, middle of chain) | periplasm | - | k141_44_63 | -
Murein lytic transglycosylase (murein4p4p) (periplasm) | Two linked disacharide tetrapeptide murein units (uncrosslinked, middle of chain) → 2 N-Acetyl-D-glucosamine(anhydrous)N-Acetylmuramyl-tetrapeptide | periplasm | - | k141_36_99 | -
Murein L,D-endopeptidase (murein3px3p) (periplasm) | H2O + Two disacharide linked murein units, tripeptide crosslinked tripeptide (A2pm->A2pm) (middle of chain) → Two linked disacharide tripeptide murein units (uncrosslinked, middle of chain) | periplasm | - | k141_17_92 or k141_55_92 or k141_62_166 | -
Murein lytic transglycosylase (murein3p3p) (periplasm) | Two linked disacharide tripeptide murein units (uncrosslinked, middle of chain) → 2 N-Acetyl-D-glucosamine(anhydrous)N-Acetylmuramyl-tripeptide | periplasm | - | k141_36_99 | -

Genes: k141_22_112, k141_5_37, k141_17_12, k141_21_59, k141_44_63, k141_17_92, k141_55_92, k141_62_166, k141_36_99, k141_55_288